One subsystem of Path2Models BMID000000140889, a genome-scale metabolic model of Bacillus tusciae (strain DSM 2912 / NBRC 15312 / T2): 12 reactions and 7 genes.
The model assigns no subsystems; reactions are grouped by the KEGG pathway of their KEGG reaction, so a group may be only a fragment of its pathway. Arrows are two-way because the pipeline did not curate directions.

- H(+) + ATP + flavin mononucleotide <-> diphosphate(3-) + FAD in the intracellular. ATP:FMN adenylyltransferase (EC 2.7.7.2), encoded by Btus_1545.
- 3 H2O + GTP <-> 2 H(+) + diphosphate(3-) + formate + 2,5-diamino-4-hydroxy-6-(5-phosphonatoribosylamino)pyrimidine(3-) in the intracellular. GTP 7,8-8,9-dihydrolase (diphosphate-forming) (EC 3.5.4.25), encoded by Btus_1824.
- H(+) + H2O + 2,5-diamino-4-hydroxy-6-(5-phosphonatoribosylamino)pyrimidine(3-) <-> NH4(+) + 5-amino-6-(5-phospho-D-ribosylamino)uracil in the intracellular. 2,5-Diamino-6-hydroxy-4-(5-phosphoribosylamino)-pyrimidine 2-aminohydrolase (EC 3.5.4.26), encoded by Btus_1826.
- H(+) + 5-amino-6-(5-phospho-D-ribosylamino)uracil + NADPH <-> 5-amino-6-(5-phospho-D-ribitylamino)uracil + NADP(+) in the intracellular. 5-amino-6-(5-phosphoribitylamino)uracil:NADP+ 1'-oxidoreductase (EC 1.1.1.193), encoded by Btus_1826.
- 2 H(+) + flavin mononucleotide + NADPH <-> FMNH2 + NADP(+) in the intracellular. FMNH2:NADP+ oxidoreductase (EC 1.5.1.-, 1.5.1.29, 1.5.1.38, 1.5.1.39), encoded by Btus_3063.
- 5,6-dimethylbenzimidazole + H2O + D-erythrose 4-phosphate(2-) <-> FMNH2 + dioxygen in the intracellular. R09083 (EC 1.14.99.40), encoded by Btus_0240.
- 2 H(+) + NADH(2-) + flavin mononucleotide <-> FMNH2 + NAD(+) in the intracellular. FMNH2:NAD+ oxidoreductase (EC 1.5.1.-, 1.5.1.29, 1.5.1.39, 1.5.1.41, 1.5.1.42), encoded by Btus_3063.
- H(+) + 1-deoxy-L-glycero-tetrulose 4-phosphate + formate <-> D-ribulose 5-phosphate(2-) in the intracellular. D-ribulose 5-phosphate formate-lyase (L-3,4-dihydroxybutan-2-one 4-phosphate-forming) (EC 4.1.99.12), encoded by Btus_1824.
- H(+) + flavin mononucleotide + ADP <-> riboflavin + ATP in the intracellular. ATP:riboflavin 5'-phosphotransferase (EC 2.7.1.26), encoded by Btus_1545.
- H(+) + riboflavin + 5-amino-6-(D-ribitylamino)uracil <-> H(+) + 2 6,7-dimethyl-8-(1-D-ribityl)lumazine in the intracellular. 6,7-Dimethyl-8-(1-D-ribityl)lumazine:6,7-dimethyl-8-(1-D-ribityl)lumazine 2,3-butanediyltransferase (EC 2.5.1.9), encoded by Btus_1825.
- H(+) + 6,7-dimethyl-8-(1-D-ribityl)lumazine + 2 H2O + phosphate <-> H(+) + 1-deoxy-L-glycero-tetrulose 4-phosphate + 5-amino-6-(D-ribitylamino)uracil in the intracellular. 5-amino-6-(D-ribitylamino)uracil butanedionetransferase (EC 2.5.1.78, 2.5.1.9), encoded by Btus_1823.
- H(+) + CDP + flavin mononucleotide <-> riboflavin + CTP(3-) in the intracellular. CTP:riboflavin 5'-phosphotransferase (EC 2.7.1.161), encoded by Btus_1545.

Genes: Btus_1824, Btus_1545, Btus_1826, Btus_1823, Btus_1825, Btus_3063, Btus_0240

Subsystem: Riboflavin metabolism